Cardiolipin Biosynthesis CL(i-14:0/18:0/a-25:0/a-25:0) (SMP0320634)

Organism: Mus musculus
Category: Metabolite Pathway / Metabolic

Summary:
Cardiolipin (CL) is an important component of the inner mitochondrial membrane where it constitutes about 20% of the total lipid composition. It is essential for the optimal function of numerous enzymes that are involved in mitochondrial energy metabolism (Wikipedia). Cardiolipin biosynthesis occurs mainly in the mitochondria, but there also exists an alternative synthesis route for CDP-diacylglycerol that takes place in the endoplasmic reticulum. This second route may supplement this pathway. All membrane-localized enzymes are coloured dark green in the image. First, dihydroxyacetone phosphate (or glycerone phosphate) from glycolysis is used by the cytosolic enzyme glycerol-3-phosphate dehydrogenase [NAD(+)] to synthesize sn-glycerol 3-phosphate. Second, the mitochondrial outer membrane enzyme glycerol-3-phosphate acyltransferase esterifies an acyl-group to the sn-1 position of sn-glycerol 3-phosphate to form 1-acyl-sn-glycerol 3-phosphate (lysophosphatidic acid or LPA). Third, the enzyme 1-acyl-sn-glycerol-3-phosphate acyltransferase converts LPA into phosphatidic acid (PA or 1,2-diacyl-sn-glycerol 3-phosphate) by esterifying an acyl-group to the sn-2 position of the glycerol backbone. PA is then transferred to the inner mitochondrial membrane to continue cardiolipin synthesis. Fourth, magnesium-dependent phosphatidate cytidylyltransferase catalyzes the conversion of PA into CDP-diacylglycerol. Fifth, CDP-diacylglycerol--glycerol-3-phosphate 3-phosphatidyltransferase synthesizes phosphatidylglycerophosphate (PGP). Sixth, phosphatidylglycerophosphatase and protein-tyrosine phosphatase dephosphorylates PGP to form phosphatidylglycerol (PG). Last, cardiolipin synthase catalyzes the synthesis of cardiolipin by transferring a phosphatidyl group from a second CDP-diacylglycerol to PG. It requires a divalent metal cation cofactor.

References:
PMID 3027100, PMID 3755721, PMID 3015943, PMID 1721057, PMID 16682971, PMID 16141072